Pathway: Monobactam biosynthesis - Ehrlichia chaffeensis West Paces
KEGG pathway echp00261
Organism: Ehrlichia chaffeensis West Paces (Prokaryotes > Bacteria > Alphaproteobacteria > Ehrlichia)
Projected from a reference pathway through KEGG orthologs, so not all of it need apply to this organism.
Class: Metabolism > Biosynthesis of other secondary metabolites

[Reactions]
  L-Aspartate => 4-Phospho-L-aspartate. ATP + L-Aspartate <=> ADP + 4-Phospho-L-aspartate (R00480, EC 2.7.2.4). Catalysed by aspartate kinase: ECHWP_0159.
  Pyruvate + L-Aspartate 4-semialdehyde => (2S,4S)-4-Hydroxy-2,3,4,5-tetrahydrodipicolinate. L-Aspartate 4-semialdehyde + Pyruvate <=> (2S,4S)-4-Hydroxy-2,3,4,5-tetrahydrodipicolinate + H2O (R10147, EC 4.3.3.7). Catalysed by 4-hydroxy-tetrahydrodipicolinate synthase: dapA (ECHWP_0730).
  (2S,4S)-4-Hydroxy-2,3,4,5-tetrahydrodipicolinate => 2,3,4,5-Tetrahydrodipicolinate. 2,3,4,5-Tetrahydrodipicolinate + NAD+ + H2O <=> (2S,4S)-4-Hydroxy-2,3,4,5-tetrahydrodipicolinate + NADH + H+ (R04198, EC 1.17.1.8). Catalysed by 4-hydroxy-tetrahydrodipicolinate reductase: dapB (ECHWP_0375).
  (2S,4S)-4-Hydroxy-2,3,4,5-tetrahydrodipicolinate => 2,3,4,5-Tetrahydrodipicolinate. 2,3,4,5-Tetrahydrodipicolinate + NADP+ + H2O <=> (2S,4S)-4-Hydroxy-2,3,4,5-tetrahydrodipicolinate + NADPH + H+ (R04199, EC 1.17.1.8). Catalysed by 4-hydroxy-tetrahydrodipicolinate reductase: dapB.

[Other genes on the map]
  asd (ECHWP_0016): aspartate-semialdehyde dehydrogenase [K00133; EC 1.2.1.11]
